Pathway: Sesquiterpenoid and triterpenoid biosynthesis - Burkholderia pseudomallei TSV202
KEGG pathway but00909
Organism: Burkholderia pseudomallei TSV202 (Prokaryotes > Bacteria > Betaproteobacteria > Burkholderia)
Projected from a reference pathway through KEGG orthologs, so not all of it need apply to this organism.
Class: Metabolism > Metabolism of terpenoids and polyketides

Reactions:
trans,trans-Farnesyl diphosphate => Presqualene diphosphate. 2 trans,trans-Farnesyl diphosphate <=> Diphosphate + Presqualene diphosphate (R00702, EC 2.5.1.21). Catalysed by farnesyl-diphosphate farnesyltransferase: X994_4443.
Presqualene diphosphate => Squalene. Presqualene diphosphate + NADPH + H+ <=> Diphosphate + Squalene + NADP+ (R02872, EC 2.5.1.21). Catalysed by farnesyl-diphosphate farnesyltransferase: X994_4443.
Squalene <=> Diploptene (R07322, EC 5.4.99.17). Catalysed by squalene-hopene/tetraprenyl-beta-curcumene cyclase: shc (X994_4705).
Squalene => Diplopterol. Squalene + H2O <=> Diplopterol (R07323, EC 4.2.1.129). Catalysed by squalene-hopene/tetraprenyl-beta-curcumene cyclase: shc.
